Enterobacter aerogenes (ChildrenGutMicrobialGEMs): Naphthalene degradation
Organism: Klebsiella aerogenes
3 reactions.

1. salicylate,NADH:oxygen oxidoreductase, EC 1.14.13.1
   2 H+ + NADH + O2 + 4-Hydroxymethylsalicylate => CO2 + H2O + NAD + 4-Hydroxymethylcatechol  (cyrosol)

2. salicylate,NADH:oxygen oxidoreductase, EC 1.14.13.1
   2 H+ + NADH + O2 + m-Cresotic acid => CO2 + H2O + NAD + 4-Methylcatechol  (cyrosol)

3. salicylate,NADH:oxygen oxidoreductase, EC 1.14.13.1
   2 H+ + NADH + O2 + 3-Methylsalicylate => CO2 + H2O + NAD + 3-Methylcatechol  (cyrosol)